A KEGG organism pathway
Organism: Cutibacterium acnes KCOM 1861 (= ChDC B594) (Prokaryotes > Bacteria > Actinomycetota > Cutibacterium)
Genes are placed on KEGG's reference pathway by orthology. The organism may not use every step.

Genes
- RN83_08435: AMP-dependent synthetase [K01897; EC 6.2.1.3]
- RN83_11480: long-chain fatty acid--CoA ligase [K01897; EC 6.2.1.3]
- RN83_06965: NUDIX hydrolase [K03426; EC 3.6.1.22]
- RN83_09015: isocitrate dehydrogenase [K00031; EC 1.1.1.42]
- RN83_00915: catalase [K03781; EC 1.11.1.6]
- RN83_09390: superoxide dismutase [K04564; EC 1.15.1.1]

The pathway described above: Peroxisome - Cutibacterium acnes KCOM 1861 (= ChDC B594)
KEGG pathway cacn04146
Class: Cellular Processes > Transport and catabolism
